Squalene and cholesterol synthesis in Lactobacillus gasseri K7
Subsystem of AGORA2 Lactobacillus gasseri K7, a genome-scale metabolic model of Lactobacillus gasseri K7, version 2.01. It holds 6 reactions and 13 genes.
Reactions are grouped by the subsystem they have in other AGORA2 strains.

- 2 H+ + Hydroxymethylglutaryl-CoA + 2 NADH -> CoA + (R)-mevalonate + 2 NAD+ in the cytoplasm. Hydroxymethylglutaryl CoA reductase (ir) (EC 1.1.1.88), encoded by WP_020806733.1 or LK7_RS08675. MetaNetX MNXR14942.
- ATP + (R)-mevalonate -> (R)-5-phosphonatomevalonate(3-) + ADP + H+ in the cytoplasm. Mevalonate Kinase (ATP) Cytosol, encoded by LK7_RS05420 or WP_020807380.1 or LK7_RS00620 or LpgJCM5343_RS00070 [WP_003649724.1]. MetaNetX MNXR3507.
- (R)-5-phosphonatomevalonate(3-) + ATP -> (R)-5-Diphosphomevalonate + ADP in the cytoplasm. Phosphomevalonate Kinase, Cytosol, encoded by LpgJCM5343_RS04615 [WP_020807382.1] or LK7_RS05410. MetaNetX MNXR69766.
- (R)-5-Diphosphomevalonate + ATP -> ADP + CO2 + Isopentenyl diphosphate + phosphate in the cytoplasm. Diphosphomevalonate Decarboxylase, Cytosol, encoded by LK7_RS05415 or WP_020807381.1. MetaNetX MNXR68753.
- Isopentenyl diphosphate <-> Dimethylallyl diphosphate in the cytoplasm. Isopentenyl-Diphosphate D-Isomerase (EC 5.3.3.2), encoded by LK7_RS05405. Rhea 23287; KEGG R01123; MetaNetX MNXR100796.
- CoA + H+ + Hydroxymethylglutaryl-CoA <-> Acetoacetyl-CoA + Acetyl-CoA + H2O in the cytoplasm. Hydroxymethylglutaryl CoA synthase (EC 2.3.3.10), encoded by LK7_RS08670 or WP_020806732.1. MetaNetX MNXR100660.

Genes: LK7_RS05415, WP_020807381.1, WP_020806733.1, LK7_RS08675, LK7_RS08670, WP_020806732.1, LK7_RS05405, LK7_RS05420, WP_020807380.1, LK7_RS00620, LpgJCM5343_RS00070, LpgJCM5343_RS04615, LK7_RS05410